Drug metabolism in Streptococcus pneumoniae 6901 05
Subsystem of AGORA2 Streptococcus pneumoniae 6901 05, a genome-scale metabolic model of Streptococcus pneumoniae 6901 05, version 2.01. It holds 5 reactions and 4 genes.

1. Chloramphenicol Microbiota nitroreduction (CAP_NR)
   Chloramphenicol + H+ + NADPH <=> H2O + NADP+ + Nitrosochloramphenicol  (cytosol)
   Genes: 760863.3.573.peg

2. Clonazepam Microbiota nitroreduction (CZP_NR)
   Clonazepam + 3 H+ + 3 NADPH <=> 7-Aminoclonazepam + 2 H2O + 3 NADP+  (cytosol)
   Genes: 760863.3.573.peg

3. Cytidine Deaminase (Gemcitabine) (DFDCYTDD)
   Gemcitabine + H2O + H+ => 2,2-Difluorodeoxyuridine + Ammonium  (cytosol)
   Genes: 760863.3.1238.peg or 760863.3.792.peg

4. B-Galactosidase (Lactulose), Extracellular (GALASE_LACTLe)
   H2O + Lactulose => D-Fructose + D-Galactose  (extracellular space)
   Genes: 760863.3.597_8.peg

5. Nitrazepam Microbiota nitroreduction (NZP_NR)
   3 H+ + 3 NADPH + Nitrazepam, Benzalin, Neozepam <=> 7-Amino Nitrozepam + 2 H2O + 3 NADP+  (cytosol)
   Genes: 760863.3.573.peg